One subsystem of Phenylobacterium-zucineum (paromita98/RECONSTRUCTION-OF-GENOME-SCALE-METABOLIC-MODEL), a genome-scale metabolic model of Phenylobacterium zucineum: 5 reactions.

1. D-Glucono-1,5-lactone lactonohydrolase, EC 3.1.1.17
   H2O + Gluconolactone => H+ + GLCN  (cytosol)

2. L-Arabinono-1,5-lactone lactonohydrolase, EC 3.1.1.17
   H2O + L-Arabinono-1,5-lactone => H+ + L-Arabinonate  (cytosol)

3. L-Gulono-1,4-lactone lactonohydrolase, EC 3.1.1.17
   H2O + L-Gulonolactone <=> H+ + Gulonate  (cytosol)

4. epsilon-Caprolactone lactonohydrolase, EC 3.1.1.17
   H2O + 2-Oxepanone => H+ + 6-Hydroxyhexanoate  (cytosol)

5. L-Dehydroascorbate lactonohydrolase, EC 3.1.1.17
   H2O + Dehydroascorbate => 2,3-Dioxo-L-gulonate  (cytosol)

Subsystem: L-ascorbate biosynthesis IV (animals, D-glucuronate pathway)